# Cardiolipin Biosynthesis CL(8:0/10:0/13:0/a-17:0) (SMP0226229)

Organism: Homo sapiens
Category: Metabolite Pathway / Metabolic

## Description
Cardiolipin (CL) is an important component of the inner mitochondrial membrane where it constitutes about 20% of the total lipid composition. It is essential for the optimal function of numerous enzymes that are involved in mitochondrial energy metabolism (Wikipedia). Cardiolipin biosynthesis occurs mainly in the mitochondria, but there also exists an alternative synthesis route for CDP-diacylglycerol that takes place in the endoplasmic reticulum. This second route may supplement this pathway. All membrane-localized enzymes are coloured dark green in the image. First, dihydroxyacetone phosphate (or glycerone phosphate) from glycolysis is used by the cytosolic enzyme glycerol-3-phosphate dehydrogenase [NAD(+)] to synthesize sn-glycerol 3-phosphate. Second, the mitochondrial outer membrane enzyme glycerol-3-phosphate acyltransferase esterifies an acyl-group to the sn-1 position of sn-glycerol 3-phosphate to form 1-acyl-sn-glycerol 3-phosphate (lysophosphatidic acid or LPA). Third, the enzyme 1-acyl-sn-glycerol-3-phosphate acyltransferase converts LPA into phosphatidic acid (PA or 1,2-diacyl-sn-glycerol 3-phosphate) by esterifying an acyl-group to the sn-2 position of the glycerol backbone. PA is then transferred to the inner mitochondrial membrane to continue cardiolipin synthesis. Fourth, magnesium-dependent phosphatidate cytidylyltransferase catalyzes the conversion of PA into CDP-diacylglycerol. Fifth, CDP-diacylglycerol--glycerol-3-phosphate 3-phosphatidyltransferase synthesizes phosphatidylglycerophosphate (PGP). Sixth, phosphatidylglycerophosphatase and protein-tyrosine phosphatase dephosphorylates PGP to form phosphatidylglycerol (PG). Last, cardiolipin synthase catalyzes the synthesis of cardiolipin by transferring a phosphatidyl group from a second CDP-diacylglycerol to PG. It requires a divalent metal cation cofactor.

## Reactions among these elements
1. Dihydroxyacetone phosphate + NADH => Glycerol 3-phosphate + NAD; catalysed by Glycerol-3-phosphate dehydrogenase [NAD(+)], cytoplasmic (GPD1)
2. Octanoyl-CoA + Glycerol 3-phosphate => Coenzyme A + LysoPA(8:0/0:0); catalysed by Glycerol-3-phosphate acyltransferase (GPAM)

## Proteins
Glycerol-3-phosphate dehydrogenase [NAD(+)], cytoplasmic (GPD1, P21695); 1-Acyl-sn-glycerol-3-phosphate acyltransferase epsilon (AGPAT5, Q9NUQ2); Phosphatidate cytidylyltransferase 2 (CDS2, O95674); CDP-diacylglycerol--glycerol-3-phosphate 3-phosphatidyltransferase, mitochondrial (PGS1, Q32NB8); Phosphatidylglycerophosphatase and protein-tyrosine phosphatase 1 (PTPMT1, Q8WUK0); Cardiolipin synthase (CRLS1, Q9UJA2); Glycerol-3-phosphate acyltransferase

## Genes in the diagram
GPAM

## Metabolites
Coenzyme A; Cytidine monophosphate; Cytidine triphosphate; Decanoyl-CoA; Dihydroxyacetone phosphate; Glycerol 3-phosphate; Hydrogen Ion; LysoPA(8:0/0:0); NAD; NADH; Octanoyl-CoA; PA(8:0/10:0); PG(16:0/16:0); Phosphate; Pyrophosphate; Water

## References
PMID 16678169, PMID 21173190, PMID 22409430, PMID 16460752, PMID 24549054, PMID 7772607, PMID 14702039, PMID 17974005